Lysine biosynthesis - Bacillus thuringiensis serovar kurstaki YBT-1520
KEGG pathway bthr00300
Organism: Bacillus thuringiensis serovar kurstaki YBT-1520 (Prokaryotes > Bacteria > Bacilli > Bacillus)
The steps and any description are KEGG's general ones. This genome's genes are matched to them by orthology.
Only part of this genome's gene assignments is listed here.
Class: Metabolism > Amino acid metabolism

## Lysine biosynthesis, acetyl-DAP pathway, aspartate => lysine (module M00525, complete in this genome)
1) L-Aspartate => 4-Phospho-L-aspartate. ATP + L-Aspartate <=> ADP + 4-Phospho-L-aspartate (R00480, EC 2.7.2.4). Catalysed by aspartate kinase: YBT1520_09940, YBT1520_20185.
2) 4-Phospho-L-aspartate => L-Aspartate 4-semialdehyde. L-Aspartate 4-semialdehyde + Orthophosphate + NADP+ <=> 4-Phospho-L-aspartate + NADPH + H+ (R02291, EC 1.2.1.11). Catalysed by aspartate-semialdehyde dehydrogenase: YBT1520_12965, YBT1520_20190.
3) L-Aspartate 4-semialdehyde => (2S,4S)-4-Hydroxy-2,3,4,5-tetrahydrodipicolinate. Reaction R10147.
4) (2S,4S)-4-Hydroxy-2,3,4,5-tetrahydrodipicolinate => 2,3,4,5-Tetrahydrodipicolinate. 2,3,4,5-Tetrahydrodipicolinate + NAD+ + H2O <=> (2S,4S)-4-Hydroxy-2,3,4,5-tetrahydrodipicolinate + NADH + H+ (R04198, EC 1.17.1.8). Catalysed by 4-hydroxy-tetrahydrodipicolinate reductase: YBT1520_08785. Alternatively: 2,3,4,5-Tetrahydrodipicolinate + NADP+ + H2O <=> (2S,4S)-4-Hydroxy-2,3,4,5-tetrahydrodipicolinate + NADPH + H+ (R04199, EC 1.17.1.8). Catalysed by 4-hydroxy-tetrahydrodipicolinate reductase: YBT1520_08785.
5) 2,3,4,5-Tetrahydrodipicolinate => N-Acetyl-L-2-amino-6-oxopimelate. Reaction R04364.
6) N-Acetyl-L-2-amino-6-oxopimelate => N6-Acetyl-LL-2,6-diaminoheptanedioate. Reaction R04467.
7) N6-Acetyl-LL-2,6-diaminoheptanedioate <=> LL-2,6-Diaminoheptanedioate. N6-Acetyl-LL-2,6-diaminoheptanedioate + H2O <=> Acetate + LL-2,6-Diaminoheptanedioate (R02733, EC 3.5.1.47). Catalysed by N-acetyldiaminopimelate deacetylase: YBT1520_21135.
8) LL-2,6-Diaminoheptanedioate <=> meso-2,6-Diaminoheptanedioate (R02735, EC 5.1.1.7). Catalysed by diaminopimelate epimerase: dapF (YBT1520_26265).
9) meso-2,6-Diaminoheptanedioate => L-Lysine. Reaction R00451.

## Further reactions
  N-Succinyl-LL-2,6-diaminoheptanedioate => LL-2,6-Diaminoheptanedioate. N-Succinyl-LL-2,6-diaminoheptanedioate + H2O <=> Succinate + LL-2,6-Diaminoheptanedioate (R02734, EC 3.5.1.18). Catalysed by succinyl-diaminopimelate desuccinylase: YBT1520_24860.
  meso-2,6-Diaminoheptanedioate => UDP-N-acetylmuramoyl-L-alanyl-gamma-D-glutamyl-meso-2,6-diaminopimelate. ATP + UDP-N-acetylmuramoyl-L-alanyl-D-glutamate + meso-2,6-Diaminoheptanedioate <=> ADP + Orthophosphate + UDP-N-acetylmuramoyl-L-alanyl-gamma-D-glutamyl-meso-2,6-diaminopimelate (R02788, EC 6.3.2.13). Catalysed by UDP-N-acetylmuramoyl-L-alanyl-D-glutamate--2,6-diaminopimelate ligase: murE (YBT1520_20795).
  L-Homoserine <=> L-Aspartate 4-semialdehyde. L-Homoserine + NAD+ <=> L-Aspartate 4-semialdehyde + NADH + H+ (R01773, EC 1.1.1.3). Catalysed by homoserine dehydrogenase: YBT1520_10615, YBT1520_16750, YBT1520_28820.
  L-Homoserine <=> L-Aspartate 4-semialdehyde. L-Homoserine + NADP+ <=> L-Aspartate 4-semialdehyde + NADPH + H+ (R01775, EC 1.1.1.3). Catalysed by homoserine dehydrogenase: YBT1520_10615, YBT1520_16750, YBT1520_28820.

## Modules complete in this genome
  Lysine biosynthesis, DAP aminotransferase pathway, aspartate => lysine (M00527)
  Lysine biosynthesis, acetyl-DAP pathway, aspartate => lysine (M00525)
